One subsystem of blankName (SysBioChalmers/Yarrowia_Multifactor), a genome-scale metabolic model of Yarrowia lipolytica CLIB122: 105 reactions and 31 genes.

- NADPH + H+_p+1 + TRX1-disulphide -> NADP(+) + TRX1 in the mitochondrion. thioredoxin reductase (NADPH), encoded by YALI0E23540g and YALI0D27126g.
- NADPH + H+_p+1 + TRX1-disulphide -> NADP(+) + TRX1 in the mitochondrion. thioredoxin reductase (NADPH), encoded by YALI0E18029g and YALI0F01496g.
- UDP + ADP -> ATP + UMP in the cytoplasm. UMP kinase (reversible), encoded by YALI0F09339g.
- ATP + UMP -> UDP + ADP in the cytoplasm. UMP kinase, encoded by YALI0F09339g.
- UMP + H2O -> uridine + phosphate in the cytoplasm. 5'-nucleotidase (UMP), encoded by YALI0F26785g.
- ATP + uridine -> H+_p+1 + ADP + UMP in the cytoplasm. uridine kinase (ATP:uridine), encoded by YALI0E31009g.
- H+_p+1 + NADPH + TRX1-disulphide -> NADP(+) + TRX1 in the cytoplasm. thioredoxin reductase (NADPH), encoded by YALI0D27126g and YALI0F01496g.
- CTP + TRX1 -> H2O + dCTP + TRX1-disulphide in the cytoplasm. ribonucleoside-triphosphate reductase (CTP), encoded by YALI0F01496g.
- H+_p+1 + H2O + dCTP -> ammonium + dUTP in the cytoplasm. dCTP deaminase, encoded by YALI0C23210g.
- H2O + dUTP -> H+_p+1 + diphosphate + dUMP in the cytoplasm. dUTP diphosphatase, encoded by YALI0F19448g.
- H+_p+1 + cytidine + H2O -> uridine + ammonium in the cytoplasm. cytidine deaminase, encoded by YALI0D17072g.
- uridine + GTP -> H+_p+1 + UMP + GDP in the cytoplasm. uridine kinase (GTP:uridine), encoded by YALI0E31009g.
- H+_p+1 + H2O + cytosine -> ammonium + uracil in the cytoplasm. cytosine deaminase, encoded by YALI0F22517g.
- PRPP + uracil -> UMP + diphosphate in the cytoplasm. uracil phosphoribosyltransferase, encoded by YALI0F31273g.
- H+_p+1 + UDP + UMP -> uridine + UTP in the cytoplasm. UTP:uridine 5'-phosphotransferase (reversible), encoded by YALI0E31009g.
- uridine + UTP -> H+_p+1 + UDP + UMP in the cytoplasm. UTP:uridine 5'-phosphotransferase, encoded by YALI0E31009g.
- H+_p+1 + H2O + dCMP -> ammonium + dUMP in the cytoplasm. dCMP deaminase, encoded by YALI0C23210g.
- 5,10-methylenetetrahydrofolate + dUMP -> dihydrofolic acid + dTMP in the cytoplasm. thymidylate synthase, encoded by YALI0C10901g.
- H2O + dTMP -> phosphate + thymidine in the cytoplasm. 5'-nucleotidase (dTMP), encoded by YALI0F26785g.
- phosphate + thymidine -> 2-deoxy-D-ribofuranose 1-phosphate + thymine in the cytoplasm. thymidine phosphorylase, encoded by YALI0F30129g.
- 2-deoxy-D-ribofuranose 1-phosphate + thymine -> phosphate + thymidine in the cytoplasm. thymidine phosphorylase (reversible), encoded by YALI0F30129g.
- uracil + 2-deoxy-D-ribofuranose 1-phosphate -> phosphate + 2'-deoxyuridine in the cytoplasm. deoxyuridine phosphorylase (reversible), encoded by YALI0F30129g.
- phosphate + 2'-deoxyuridine -> uracil + 2-deoxy-D-ribofuranose 1-phosphate in the cytoplasm. deoxyuridine phosphorylase, encoded by YALI0F30129g.
- ATP + dTMP -> ADP + dTDP in the cytoplasm. dTMP kinase, encoded by YALI0C13354g.
- ADP + dTDP -> ATP + dTMP in the cytoplasm. dTMP kinase (reversible), encoded by YALI0C13354g.
- ATP + dTDP -> ADP + dTTP in the cytoplasm. nucleoside diphosphate kinase, encoded by YALI0F09229g.
- ADP + dTTP -> ATP + dTDP in the cytoplasm. nucleoside diphosphate kinase (reversible), encoded by YALI0F09229g.
- H2O + dTDP -> H+_p+1 + phosphate + dTMP in the cytoplasm. dTDP phosphohydrolase, encoded by YALI0E20163g.
- H+_p+1 + H2O + deoxycytidine -> ammonium + 2'-deoxyuridine in the cytoplasm. deoxycytidine deaminase, encoded by YALI0D17072g.
- H+_p+1 + N-carbamoyl-L-aspartate -> H2O + (S)-dihydroorotate in the cytoplasm. dihydroorotase (reversible), encoded by YALI0F22781g.
- H2O + (S)-dihydroorotate -> H+_p+1 + N-carbamoyl-L-aspartate in the cytoplasm. dihydroorotase, encoded by YALI0F22781g.
- H+_p+1 + orotidine 5'-(dihydrogen phosphate) -> UMP + carbon dioxide in the cytoplasm. orotidine-5'-phosphate decarboxylase, no gene assigned.
- H+_p+1 + UMP + IDP -> uridine + ITP in the cytoplasm. ITP:uridine 5'-phosphotransferase (reversible), encoded by YALI0E31009g.
- uridine + ITP -> H+_p+1 + UMP + IDP in the cytoplasm. ITP:uridine 5'-phosphotransferase, encoded by YALI0E31009g.
- H+_p+1 + ADP + CMP -> ATP + cytidine in the cytoplasm. ATP:cytidine 5'-phosphotransferase (reversible), encoded by YALI0F31735g.
- cytidine + GTP -> H+_p+1 + GDP + CMP in the cytoplasm. cytidine kinase (GTP), encoded by YALI0E31009g.
- H+_p+1 + ADP + CMP -> ATP + cytidine in the cytoplasm. ATP:cytidine 5'-phosphotransferase (reversible), encoded by YALI0B03630g and YALI0F01496g.
- ATP + cytidine -> H+_p+1 + ADP + CMP in the cytoplasm. ATP:cytidine 5'-phosphotransferase, encoded by YALI0F31735g.
- H+_p+1 + UDP + CMP -> cytidine + UTP in the cytoplasm. UTP:cytidine 5'-phosphotransferase (reversible), encoded by YALI0E31009g.
- ATP + cytidine -> H+_p+1 + ADP + CMP in the cytoplasm. ATP:cytidine 5'-phosphotransferase, encoded by YALI0B03630g and YALI0F01496g.
- H+_p+1 + IDP + CMP -> cytidine + ITP in the cytoplasm. ITP:cytidine 5'-phosphotransferase (reversible), encoded by YALI0E31009g.
- cytidine + UTP -> H+_p+1 + UDP + CMP in the cytoplasm. UTP:cytidine 5'-phosphotransferase, encoded by YALI0E31009g.
- H+_p+1 + dADP + CMP -> cytidine + dATP in the cytoplasm. dATP:cytidine 5'-phosphotransferase (reversible), encoded by YALI0E31009g.
- cytidine + ITP -> H+_p+1 + IDP + CMP in the cytoplasm. ITP:cytidine 5'-phosphotransferase, encoded by YALI0E31009g.
- H+_p+1 + UMP + dADP -> uridine + dATP in the cytoplasm. dATP:uridine 5'-phosphotransferase (reversible), encoded by YALI0E31009g.
- uridine + dATP -> H+_p+1 + UMP + dADP in the cytoplasm. dATP:uridine 5'-phosphotransferase, encoded by YALI0E31009g.
- H+_p+1 + UMP + dGDP -> uridine + dGTP in the cytoplasm. dGTP:uridine 5'-phosphotransferase (reversible), encoded by YALI0E31009g.
- uridine + dGTP -> H+_p+1 + UMP + dGDP in the cytoplasm. dGTP:uridine 5'-phosphotransferase, encoded by YALI0E31009g.
- H+_p+1 + dGDP + CMP -> cytidine + dGTP in the cytoplasm. dGTP:cytidine 5'-phosphotransferase (reversible), encoded by YALI0E31009g.
- cytidine + dATP -> H+_p+1 + dADP + CMP in the cytoplasm. dATP:cytidine 5'-phosphotransferase, encoded by YALI0E31009g.
- H+_p+1 + dTDP + CMP -> cytidine + dTTP in the cytoplasm. dTTP:cytidine 5'-phosphotransferase (reversible), encoded by YALI0E31009g.
- cytidine + dGTP -> H+_p+1 + dGDP + CMP in the cytoplasm. dGTP:cytidine 5'-phosphotransferase, encoded by YALI0E31009g.
- H+_p+1 + UMP + dTDP -> uridine + dTTP in the cytoplasm. dTTP:uridine 5'-phosphotransferase (reversible), encoded by YALI0E31009g.
- uridine + dTTP -> H+_p+1 + UMP + dTDP in the cytoplasm. dTTP:uridine 5'-phosphotransferase, encoded by YALI0E31009g.
- H+_p+1 + UMP + dCDP -> uridine + dCTP in the cytoplasm. dCTP:uridine 5'-phosphotransferase (reversible), encoded by YALI0E31009g.
- uridine + dCTP -> H+_p+1 + UMP + dCDP in the cytoplasm. dCTP:uridine 5'-phosphotransferase, encoded by YALI0E31009g.
- H+_p+1 + UMP + dUDP -> uridine + dUTP in the cytoplasm. dUTP:uridine 5'-phosphotransferase (reversible), encoded by YALI0E31009g.
- uridine + dUTP -> H+_p+1 + UMP + dUDP in the cytoplasm. dUTP:uridine 5'-phosphotransferase, encoded by YALI0E31009g.
- H+_p+1 + dCDP + CMP -> cytidine + dCTP in the cytoplasm. dCTP:cytidine 5'-phosphotransferase (reversible), encoded by YALI0E31009g.
- cytidine + dTTP -> H+_p+1 + dTDP + CMP in the cytoplasm. dTTP:cytidine 5'-phosphotransferase, encoded by YALI0E31009g.
- H+_p+1 + dUDP + CMP -> cytidine + dUTP in the cytoplasm. dUTP:cytidine 5'-phosphotransferase (reversible), encoded by YALI0E31009g.
- cytidine + dCTP -> H+_p+1 + dCDP + CMP in the cytoplasm. dCTP:cytidine 5'-phosphotransferase, encoded by YALI0E31009g.
- ADP + dCDP -> ATP + dCMP in the cytoplasm. cytidylate kinase (dCMP) (reversible), encoded by YALI0F09339g.
- H2O + dCMP -> phosphate + deoxycytidine in the cytoplasm. 5'-nucleotidase (dCMP), encoded by YALI0F26785g.
- ATP + dCMP -> ADP + dCDP in the cytoplasm. cytidylate kinase (dCMP), encoded by YALI0F09339g.
- ATP + dCDP -> ADP + dCTP in the cytoplasm. nucleoside diphosphate kinase, encoded by YALI0F09229g.
- ADP + dCTP -> ATP + dCDP in the cytoplasm. nucleoside diphosphate kinase (reversible), encoded by YALI0F09229g.
- cytidine + dUTP -> H+_p+1 + dUDP + CMP in the cytoplasm. dUTP:cytidine 5'-phosphotransferase, encoded by YALI0E31009g.
- ADP + dUDP -> ATP + dUMP in the cytoplasm. uridylate kinase (dUMP) (reversible), encoded by YALI0F09339g.
- ATP + dUMP -> ADP + dUDP in the cytoplasm. uridylate kinase (dUMP), encoded by YALI0F09339g.
- ATP + dUDP -> ADP + dUTP in the cytoplasm. nucleoside diphosphate kinase, encoded by YALI0F09229g.
- ADP + dUTP -> ATP + dUDP in the cytoplasm. nucleoside diphosphate kinase (reversible), encoded by YALI0F09229g.
- ammonium + dUMP -> H+_p+1 + H2O + dCMP in the cytoplasm. dCMP deaminase (reversible), encoded by YALI0C23210g.
- H2O + dTTP -> H+_p+1 + phosphate + dTDP in the cytoplasm. dTTP nucleotidohydrolase, encoded by YALI0C19712g.
- L-glutamine + ATP + H2O + UTP -> 2 H+_p+1 + ADP + phosphate + CTP + L-glutamate in the cytoplasm. CTP synthase (glutamine), encoded by YALI0B05368g.
- ADP + CTP -> ATP + CDP in the cytoplasm. nucleoside diphosphate kinase (reversible), encoded by YALI0F09229g.
- ADP + CDP -> ATP + CMP in the cytoplasm. cytidylate kinase (CMP) (reversible), encoded by YALI0F09339g.
- H2O + CDP -> H+_p+1 + phosphate + CMP in the cytoplasm. nucleoside diphosphatase, encoded by YALI0C19712g.
- ATP + CDP -> ADP + CTP in the cytoplasm. nucleoside diphosphate kinase, encoded by YALI0F09229g.
- H2O + CTP -> H+_p+1 + phosphate + CDP in the cytoplasm. nucleoside triphosphatase, encoded by YALI0C19712g.
- CDP + TRX1 -> H2O + TRX1-disulphide + dCDP in the cytoplasm. ribonucleotide reductase, encoded by YALI0D03333g.
- CDP + TRX1 -> H2O + TRX1-disulphide + dCDP in the cytoplasm. ribonucleotide reductase, encoded by YALI0F31735g.
- CDP + TRX1 -> H2O + TRX1-disulphide + dCDP in the cytoplasm. ribonucleotide reductase, encoded by YALI0B03630g.
- ATP + ammonium + UTP -> 2 H+_p+1 + ADP + phosphate + CTP in the cytoplasm. CTP synthase (NH3), encoded by YALI0B05368g.
- H2O + UTP -> H+_p+1 + UDP + phosphate in the cytoplasm. nucleoside triphosphatase, encoded by YALI0C19712g.
- ADP + UTP -> UDP + ATP in the cytoplasm. nucleoside-diphosphate kinase (ATP:UDP) (reversible), encoded by YALI0F09229g.
- UTP + TRX1 -> H2O + dUTP + TRX1-disulphide in the cytoplasm. ribonucleoside-triphosphate reductase (UTP), encoded by YALI0F01496g.
- H2O + UTP -> H+_p+1 + UMP + diphosphate in the cytoplasm. Uridine triphosphate pyrophosphohydrolase, encoded by YALI0E10307g.
- H2O + UTP -> H+_p+1 + UMP + diphosphate in the cytoplasm. Uridine triphosphate pyrophosphohydrolase, encoded by YALI0B16214g.
- fumarate + (S)-dihydroorotate -> orotate + succinate in the cytoplasm. dihydoorotic acid dehydrogenase, encoded by YALI0D18920g.
- PRPP + orotate -> diphosphate + orotidine 5'-(dihydrogen phosphate) in the cytoplasm. orotate phosphoribosyltransferase (reversible), encoded by YALI0F21527g.
- diphosphate + orotidine 5'-(dihydrogen phosphate) -> PRPP + orotate in the cytoplasm. orotate phosphoribosyltransferase, encoded by YALI0F21527g.
- UDP + TRX1 -> H2O + TRX1-disulphide + dUDP in the cytoplasm. ribonucleotide reductase, encoded by YALI0F26125g.
- ATP + CMP -> ADP + CDP in the cytoplasm. cytidylate kinase (CMP), encoded by YALI0F09339g.
- L-glutamine + 2 ATP + bicarbonate + H2O -> 2 H+_p+1 + 2 ADP + carbamoyl phosphate + phosphate + L-glutamate in the cytoplasm. carbamoyl-phosphate synthase (glutamine-hydrolysing), encoded by YALI0C23969g.
- L-aspartate + carbamoyl phosphate -> H+_p+1 + N-carbamoyl-L-aspartate + phosphate in the cytoplasm. aspartate carbamoyltransferase, encoded by YALI0C23969g.
- L-aspartate + carbamoyl phosphate -> H+_p+1 + N-carbamoyl-L-aspartate + phosphate in the cytoplasm. aspartate carbamoyltransferase, encoded by YALI0D07370g.
- L-aspartate + carbamoyl phosphate -> H+_p+1 + N-carbamoyl-L-aspartate + phosphate in the cytoplasm. aspartate carbamoyltransferase, encoded by YALI0E09493g.
- L-glutamine + 2 ATP + bicarbonate + H2O -> 2 H+_p+1 + 2 ADP + carbamoyl phosphate + phosphate + L-glutamate in the cytoplasm. carbamoyl-phosphate synthase (glutamine-hydrolysing), encoded by YALI0D07370g.
- L-glutamine + 2 ATP + bicarbonate + H2O -> 2 H+_p+1 + 2 ADP + carbamoyl phosphate + phosphate + L-glutamate in the cytoplasm. carbamoyl-phosphate synthase (glutamine-hydrolysing), encoded by YALI0E09493g.
- H2O + CMP -> cytidine + phosphate in the cytoplasm. 5'-nucleotidase (CMP), encoded by YALI0F26785g.
- UDP + H2O -> H+_p+1 + UMP + phosphate in the cytoplasm. nucleoside diphosphatase, encoded by YALI0C19712g.
- UDP + ATP -> ADP + UTP in the cytoplasm. nucleoside-diphosphate kinase (ATP:UDP), encoded by YALI0F09229g.
- UDP [nucleus] + TRX1 [nucleus] -> dUDP [nucleus] + H2O [cytoplasm] + TRX1-disulphide [nucleus]. ribonucleotide reductase, encoded by YALI0F31735g.
- UDP [nucleus] + TRX1 [nucleus] -> dUDP [nucleus] + H2O [cytoplasm] + TRX1-disulphide [nucleus]. ribonucleotide reductase, encoded by YALI0B03630g and YALI0F01496g.

Subsystem: Pyrimidine metabolism